One subsystem of C_beijerinckii_791 (DriesClose/Validation-PaRMMoSaHN), a genome-scale metabolic model of an organism or community that the file does not name: 3 reactions and 8 genes.

reaction | equation | compartment | EC | gene rule | PMID
2-oxo-5-Guanidinopentanoate carboxy-lyase | H+ + 2-Oxo-5-guanidinopentanoate -> CO2 + 4-Guanidinobutanal | cytosol | 4.1.1.75 | HFBJIN_01280 or HFBJIN_13655 or HFBJIN_14085 or HFBJIN_14845 | -
4-Guanidinobutanal:NAD+ 1-oxidoreductase | H2O + NAD + 4-Guanidinobutanal <-> 2 H+ + NADH + 4-Guanidinobutanoate | cytosol | 1.2.1.54 | HFBJIN_04055 or HFBJIN_11770 or HFBJIN_13430 or HFBJIN_25270 | -
4-Guanidinobutanoate amidinohydrolase | H2O + 4-Guanidinobutanoate -> Urea + GABA | cytosol | 3.5.3.7 | - | -

Genes: HFBJIN_04055, HFBJIN_11770, HFBJIN_13430, HFBJIN_25270, HFBJIN_01280, HFBJIN_13655, HFBJIN_14085, HFBJIN_14845

Subsystem: L-arginine degradation VIII (arginine oxidase pathway)